One subsystem of Generic genome-scale metabolic model of Homo sapiens (vttresearch/Comp2GPR), a genome-scale metabolic model of Homo sapiens: 3 reactions and 5 genes.
The model file names no subsystems; reactions are grouped by the subsystem or pathway that their identifiers have in BiGG, VMH, KEGG or MetaCyc, so a group may be only a fragment of its pathway.

1. Tn-antigen to G00031 conversion, EC 2.4.1.102
   Tn-antigen + UDP-N-acetylglucosamine → G00031 + H+ + UDP  (Golgi apparatus)
   Genes: GCNT3 or GCNT4 or GCNT1
   KEGG R05910; MetaNetX MNXR109938

2. beta-1,4-galactosyltransferase (G00031), EC 2.4.1.-
   G00031 + UDP-galactose → G00032 + H+ + UDP  (Golgi apparatus)
   Genes: B4GALT5
   KEGG R07628; MetaNetX MNXR111230

3. ST6 N-acetylgalactosaminide alpha-2,6-sialyltransferase (CMP-N-acetylneuraminate), EC 2.4.3.3
   CMP-N-acetylneuraminate + Tn-antigen → CMP + H+ + sialyl-Tn antigen  (Golgi apparatus)
   Genes: ST6GALNAC1
   KEGG R05911; MetaNetX MNXR102026

Genes: GCNT3, GCNT4, GCNT1, B4GALT5, ST6GALNAC1

Subsystem: Mucin type O-Glycan biosynthesis